One subsystem of iCTH669 (Wheaties91/ctherm_tsacch_coculture), a genome-scale metabolic model of an organism or community that the file does not name: 3 reactions and 2 genes.
The model file names no subsystems; reactions are grouped by the subsystem or pathway that their identifiers have in BiGG, VMH, KEGG or MetaCyc, so a group may be only a fragment of its pathway.

1. UDPglucose:1,2-diacylglycerol 3-D-glucosyltransferase, EC 2.4.1.157
   0.001 1 2 Diacyl sn glycerol c + UDP glucose c -> 0.001 monoglucosyldiglycerol + H plus c + UDP_c  (cytosol)
   Genes: GenBank_Monogalactosyldiacylglycerol_synthase_Clo1313_0728

2. D-Glyceraldehyde dehydrogenase, EC 1.2.1.3
   D Glyceraldehyde c + H2O_c + NAD_c <-> Glycerate_c + 2 H plus c + NADH_c  (cytosol)
   Genes: GenBank_Aldehyde_Dehydrogenase_Clo1313_2911

3. Glycerol dehydratase, EC 4.2.1.30
   Glycerol_c -> 3 Hydroxypropanal c + H2O_c  (cytosol)

Subsystem: Glycerolipid metabolism